guanosine deoxyribonucleotides de novo biosynthesis II in Hyphomicrobium nitrativorans
Subsystem of Hyphomicrobium-nitrativorans (paromita98/RECONSTRUCTION-OF-GENOME-SCALE-METABOLIC-MODEL), a genome-scale metabolic model of Hyphomicrobium nitrativorans. It holds 17 reactions and 2 genes.

1. ATP:2'-deoxy-5-hydroxymethylcytidine-5'-diphosphate phosphotransferase (rxn00107_c0), EC 2.7.4.6
   ATP + 2'-Deoxy-5-hydroxymethylcytidine-5'-diphosphate ⇌ ADP + 2'-Deoxy-5-hydroxymethylcytidine-5'-triphosphate  (cytosol)
   Genes: NC_022997_1_1371364_1371774

2. ATP:UDP phosphotransferase (rxn00117_c0), EC 2.7.4.6
   ATP + UDP ⇌ ADP + UTP  (cytosol)
   Genes: NC_022997_1_1371364_1371774

3. ATP:GDP phosphotransferase (rxn00237_c0), EC 2.7.4.6
   ATP + GDP ⇌ ADP + GTP  (cytosol)
   Genes: NC_022997_1_1371364_1371774

4. ATP:nucleoside-diphosphate phosphotransferase (rxn00238_c0), EC 2.7.4.6
   ATP + NDP ⇌ ADP + NTP  (cytosol)
   Genes: NC_022997_1_1371364_1371774

5. ATP:CDP phosphotransferase (rxn00409_c0), EC 2.7.4.6
   ATP + CDP ⇌ ADP + CTP  (cytosol)
   Genes: NC_022997_1_1371364_1371774

6. ATP:IDP phosphotransferase (rxn00515_c0), EC 2.7.4.6
   ATP + IDP ⇌ ADP + ITP  (cytosol)
   Genes: NC_022997_1_1371364_1371774

7. ATP:dTDP phosphotransferase (rxn01512_c0), EC 2.7.4.6
   ATP + dTDP ⇌ ADP + TTP  (cytosol)
   Genes: NC_022997_1_1371364_1371774

8. ATP:dIDP phosphotransferase (rxn02517_c0), EC 2.7.4.6
   ATP + dIDP ⇌ ADP + dITP  (cytosol)
   Genes: NC_022997_1_1371364_1371774

9. ATP:dADP phosphotransferase (rxn00839_c0), EC 2.7.4.6
   ATP + dADP ⇌ ADP + dATP  (cytosol)
   Genes: NC_022997_1_1371364_1371774

10. ATP:dGDP phosphotransferase (rxn01353_c0), EC 2.7.4.6
   ATP + dGDP ⇌ ADP + dGTP  (cytosol)
   Genes: NC_022997_1_1371364_1371774

11. ATP:dCDP phosphotransferase (rxn01673_c0), EC 2.7.4.6
   ATP + dCDP ⇌ ADP + dCTP  (cytosol)
   Genes: NC_022997_1_1371364_1371774

12. ATP:dUDP phosphotransferase (rxn01678_c0), EC 2.7.4.6
   ATP + dUDP ⇌ ADP + dUTP  (cytosol)
   Genes: NC_022997_1_1371364_1371774

13. 2'-Deoxyadenosine 5'-diphosphate:oxidized-thioredoxin 2'-oxidoreductase (rxn05231_c0), EC 1.17.4.1
   ADP + trdrd → H2O + dADP + trdox  (cytosol)
   Genes: NC_022997_1_1956534_1953745

14. 2'-Deoxyribonucleoside diphosphate:oxidized-thioredoxin 2'-oxidoreductase (rxn06641_c0), EC 1.17.4.1
   H2O + trdox + 2'-Deoxyribonucleoside diphosphate ⇌ trdrd + Ribonucleoside diphosphate  (cytosol)
   Genes: NC_022997_1_1956534_1953745

15. 2'-Deoxyguanosine 5'-diphosphate:oxidized-thioredoxin 2'-oxidoreductase (rxn05233_c0), EC 1.17.4.1
   GDP + trdrd → H2O + dGDP + trdox  (cytosol)
   Genes: NC_022997_1_1956534_1953745

16. 2'-Deoxyuridine 5'-diphosphate:oxidized-thioredoxin 2'-oxidoreductase (rxn06075_c0), EC 1.17.4.1
   UDP + trdrd → H2O + dUDP + trdox  (cytosol)
   Genes: NC_022997_1_1956534_1953745

17. 2'-Deoxycytidine diphosphate:oxidized-thioredoxin 2'-oxidoreductase (rxn06076_c0), EC 1.17.4.1
   CDP + trdrd → H2O + dCDP + trdox  (cytosol)
   Genes: NC_022997_1_1956534_1953745

Genes: NC_022997_1_1371364_1371774, NC_022997_1_1956534_1953745